AGORA2 Klebsiella pneumoniae subsp pneumoniae ST258 K26BO: Exchange/demand reaction
Organism: Klebsiella pneumoniae subsp pneumoniae ST258 K26BO
236 reactions and 106 genes.
Reactions are grouped by the subsystem they have in other AGORA2 strains.

1. Demand for ATP, Cytosolic
   ATP + H2O → ADP + H+ + phosphate  (cytoplasm)
   MetaNetX MNXR892

2. DNA replication
   → DNA replication  (cytoplasm)
   Genes: BN426_RS12870 and (WP_002913012.1 or BN426_RS18785) and unknown genes and BN426_RS21795 and unknown genes and (WP_002917631.1 or WP_004229552.1 or BN426_RS12705 or WP_064717590.1) and BN426_RS06185 and BN426_RS11345 and BN426_RS00990 and unknown genes and (WP_032458521.1 or WP_004152644.1 or BN426_RS28445 or BN426_RS06655 or BN426_RS17145 or WP_004152654.1) and BN426_RS12905 and (WP_002901763.1 or BN426_RS24740) and BN426_RS03870 and unknown gene

3. Protein biosynthesis
   → Protein biosynthesis  (cytoplasm)
   Genes: unknown gene and BN426_RS08535 and BN426_RS10935 and BN426_RS08545 and unknown gene and BN426_RS08505 and BN426_RS03860 and BN426_RS11825 and BN426_RS23760 and BN426_RS08550 and BN426_RS14570 and BN426_RS04200 and BN426_RS14095 and BN426_RS15565 and unknown gene and BN426_RS27545 and unknown gene and BN426_RS00850 and BN426_RS01870 and BN426_RS08575 and unknown gene and BN426_RS08580 and (BN426_RS22480 or BN426_RS27840) and BN426_RS20840 and BN426_RS08500 and unknown gene and BN426_RS08600 and BN426_RS15040 and BN426_RS08525 and BN426_RS04185 and BN426_RS26870 and BN426_RS20265 and BN426_RS27360 and BN426_RS08465 and BN426_RS08585 and BN426_RS08470 and BN426_RS23770 and BN426_RS15560 and BN426_RS21005 and BN426_RS15035 and (WP_002919147.1 or BN426_RS08640) and BN426_RS23780 and BN426_RS15030 and BN426_RS08555 and BN426_RS08510 and unknown gene and BN426_RS27555 and BN426_RS08565 and BN426_RS09435 and BN426_RS08570 and (BN426_RS22475 or BN426_RS29855) and BN426_RS08540 and (BN426_RS05320 or BN426_RS06700) and (BN426_RS00555 or BN426_RS08335) and BN426_RS23765 and BN426_RS10165 and BN426_RS08530 and BN426_RS16340 and BN426_RS27560 and BN426_RS17885 and BN426_RS08610 and BN426_RS01065 and BN426_RS23775 and BN426_RS14085 and BN426_RS16300 and BN426_RS08515 and BN426_RS08595 and BN426_RS12710 and BN426_RS09530 and BN426_RS13360 and BN426_RS14090 and unknown gene and BN426_RS08560 and BN426_RS08520 and BN426_RS11365 and BN426_RS14565 and BN426_RS27550

4. RNA transcription
   → RNA transcription  (cytoplasm)
   Genes: BN426_RS14075 and unknown genes and (BN426_RS09510 or WP_002918252.1) and unknown gene and BN426_RS18400 and BN426_RS04195 and unknown gene and BN426_RS12780 and BN426_RS08605 and BN426_RS10705 and BN426_RS14080 and (BN426_RS12700 or WP_004144518.1)

Boundary reactions, cytoplasm, leaves the system: 2-(Hydroxymethyl)phenol; 4-Hydroxy-benzyl alcohol; 5-deoxyribose; 5-Methylthio-D-ribose; Hydroquinone; KDO(2)-lipid IV(A) with laurate.

Boundary reactions, cytoplasm, both ways: 4,5-dihydroxy-2,3-pentanedione; Produced biomass; 5,6-Dimethylbenzimidazole.

Boundary reactions, extracellular, both ways: (S)-propane-1,2-diol; Propane-1,3-diol; 1,5-Diaminopentane; meso-2,6-Diaminoheptanedioate; 2-Hydroxyphenylacetate; (3,4-dihydroxyphenyl)acetate; 3-Hydroxyphenylacetate; (4-hydroxyphenyl)acetaldehyde; 5-Aminosalicylic Acid (Mesalamine); 5-Fluorouracil; 7-Aminoclonazepam; chenodeoxycholate; L-cysteate(1-); L-arabinitol; Acetate; N-Acetyl-5-Aminosalicylic Acid; Acetaldehyde; N-acetyl-D-glucosamine; N-Acetylisoniazid; (R)-Acetoin; Adenosine; Adenosylcobalamin; 2-Oxoglutarate; D-alanine; L-alanine; L-alanyl-L-aspartate; L-alanyl-L-glutamine; L-alanyl-L-glutamate; L-alanylglycine; L-alanyl-L-histidine; L-alanyl-L-leucine; L-alanyl-L-threonine; Allantoin; 7-Amino Nitrozepam; L-arabinose; Arabinotriose; Arbutin; L-arginine; arsenite; arsenate; L-aspartate; (R)-3-hydroxybutyrate; R R 2 3 Butanediol; butanesulfonate; benzoate; Benzamide; calcium(2+); Cob(I)alamin; Cob(II)alamin; Cadmium; cellobiose; L-cysteinylglycine; Chloramphenicol; Choline; Cholate; Citrate; Chloride; Carbon dioxide; Co2+; cytosine; Cu2+; L-cysteine; Cytidine; Clonazepam; 2-deoxyadenosine; deoxycholic acid; Deoxycytidine; Gemcitabine; 2,2-Difluorodeoxyuridine; glycochenodeoxycholate; Deoxyguanosine; 2,3-dihydroxicinnamic acid; 3-(2,3-Dihydroxyphenyl)propanoate; Diacetyl; Deoxyinosine; 2-deoxy-D-ribose; Deoxyuridine; Ethanolamine; ethanesulfonate; Ethanol; formaldehyde; 5-Fluorocytosine; Fe2+; Fe3+; Ferrichrome; Formate; D-Fructose; L-fucose; Fumarate; D-Galactose; D-Galactarate; D-Galactonate; galactitol; D-Galacturonate; D-Glucosamine; glycocholate; D-glucose; D-gluconate; D-glucarate(2-); D-glucuronate; L-glutamine; L-glutamate; Glycine; Glycyl-L-asparagine; Glycyl-L-aspartate; glycine betaine; Glycerol; Glycerol 3-phosphate; Gly-Cys; Glycyl-L-glutamine; Glycyl-L-glutamate; Glycylleucine; Glycyl-L-methionine; Glycylphenylalanine; Glycylproline; Glycyl-L-tyrosine; Guanosine; proton; Hydrogen; Water; Hexadecanoate (n-C16:0); hexanesulfonate; Hg2+; L-histidine; Hypoxanthine; L-isoleucine; myo-inositol; Inosine; Isethionic acid; Isoniazid; potassium; Kestose (2 fru, 1 glc inulin-type fructo-oligosaccharide); Kestopentaose (4 fru, 1 glc inulin-type fructo-oligosaccharide); Kestotetraose (3 fru, 1 glc inulin-type fructo-oligosaccharide); D-lactate; L-lactate; Lactulose; Lactose; L-leucine; L-lysine; L-malate; Maltose; Maltohexaose; maltotriose; D-Mannose; mannotriose (beta-1,4); Melibiose; methanol; D-Methionine; L-methionine.

Boundary reactions, extracellular, both ways: L-methionyl-L-alanine; L-methionine-R-sulfoxide; L-Methionine Sulfoxide; magnesium; methylammonium; Mn2+; D-Mannitol; 3-(n-Morpholino)Propanesulfonic Acid; methanesulfonate; Sodium; Nicotinate; Nicotinamide; Nitrosochloramphenicol; Ammonium; nickel; NMN; Nitrite; Nitrate; Nitrazepam, Benzalin, Neozepam; O2; octadecanoate (n-C18:0); Ornithine; oxalate(2-); Lead; L-phenylalanine; Protoheme; hydrogenphosphate; (R)-Pantothenate; Diphosphate; Phenylpropanoate; L-proline; Putrescine; R406; R788 (Fostamatinib); Raffinose; D-ribose; Riboflavin; L-Rhamnose; Salicin; D-glucitol; D-serine; L-serine; Siroheme; sulfate; Spermidine; L-Sorbose; Stachyose; Succinate; Sucrose; sulfoacetate; Taurine; taurocholate; taurochenodeoxycholate; Taurodeoxycholic acid; Thiamin; L-threonine; Thymidine; trimethylamine; Trimethylamine N-oxide; Trehalose; L-tryptophan; thiosulfate(2-); tetradecanoate (n-C14:0); Tyramine; L-tyrosine; uracil; Urea; Uridine; L-valine; Xanthine; aldehydo-D-xylose; Xylooligosaccharide, xylotetraose; Zinc.